Path2Models BMID000000140304: Reactions with no subsystem (part 1 of 6)
Organism: Granulibacter bethesdensis (strain ATCC BAA-1260 / CGDNIH1)
775 reactions and 501 genes.

- prop-2-ynal + pyrroloquinoline quinol(3-) <-> prop-2-yn-1-ol + pyrroloquinoline quinone in the intracellular. R05062 (EC 1.1.2.8, 1.1.99.8), encoded by GbCGDNIH1_1922.
- H2O + cystathionine <-> homocysteine zwitterion + NH4(+) + pyruvate in the intracellular. Cystathionine L-homocysteine-lyase (deaminating) (EC 4.4.1.8), encoded by GbCGDNIH1_0970.
- H(+) + 2 L-methionine zwitterion <-> S-methyl-L-methionine zwitterion + homocysteine zwitterion in the intracellular. MNXR2930_i (EC 2.1.1.10), encoded by MetaCyc_GHON_2025_MONOMER.
- 2 H(+) + carbamoyl phosphate(2-) + 2 ADP + phosphate <-> NH4(+) + 2 ATP + bicarbonate in the intracellular. R07641 (EC 6.3.4.16, 6.3.5.5), encoded by MetaCyc_GHON_2337_MONOMER or MetaCyc_GHON_2338_MONOMER.
- ATP + bicarbonate + Holo-[carboxylase] <-> Carboxybiotin-carboxyl-carrier protein + ADP + phosphate in the intracellular. biotin-carboxyl-carrier-protein:carbon-dioxide ligase (ADP-forming) (EC 6.3.4.14), encoded by GbCGDNIH1_1957 or GbCGDNIH1_0618 or GbCGDNIH1_1958 or GbCGDNIH1_2013.
- acetyl-CoA(4-) + Carboxybiotin-carboxyl-carrier protein <-> malonyl-CoA(5-) + Holo-[carboxylase] in the intracellular. Acetyl-CoA:carbon-dioxide ligase (ADP-forming) (EC 6.4.1.2), encoded by GbCGDNIH1_0618 or GbCGDNIH1_1957 or GbCGDNIH1_1958 or GbCGDNIH1_2013.
- H(+) + a carboxylated-biotinylated [BCCP dimer] + ADP + phosphate <-> ATP + bicarbonate + a biotinylated [BCCP dimer] in the intracellular. MNXR20175_i (EC 6.3.4.14), no gene assigned.
- H(+) + NADH(2-) + bicarbonate + propanoyl-CoA <-> CoA + H2O + NAD(+) + (S)-methylmalonate semialdehyde in the intracellular. MNXR62331_i (EC 1.2.1.27), encoded by MetaCyc_GHON_1646_MONOMER.
- (R)-methylmalonate-semialdehyde <-> (S)-methylmalonate semialdehyde in the intracellular. RXN-14056, no gene assigned.
- H2O + prop-2-ynal + NAD(+) <-> 2 H(+) + NADH(2-) + propynoate in the intracellular. 2-Propyn-1-al:NAD+ oxidoreductase (EC 1.2.1.3), encoded by GbCGDNIH1_1022.
- CoA + pyruvate + NAD(+) <-> NADH(2-) + CO(2) + acetyl-CoA(4-) in the intracellular. pyruvate:NAD+ 2-oxidoreductase (CoA-acetylating) (EC 1.2.1.-, 1.2.1.51, 1.2.4.1, 1.8.1.4, 2.3.1.12), encoded by GbCGDNIH1_1183 or GbCGDNIH1_1184 or GbCGDNIH1_1185 or GbCGDNIH1_1187 or GbCGDNIH1_2066 or MetaCyc_GHON_2405_MONOMER.
- CoA + a [methyl-Co(III) corrinoid Fe-S protein] + carbon monoxide <-> acetyl-CoA(4-) + a [Co(I) corrinoid Fe-S protein] in the intracellular. MNXR61853_i (EC 2.3.1.169), no gene assigned.
- 5-methyltetrahydrofolate(2-) + a [Co(I) corrinoid Fe-S protein] <-> (6S)-5,6,7,8-tetrahydrofolate + a [methyl-Co(III) corrinoid Fe-S protein] in the intracellular. MNXR20546_i (EC 2.1.1.258), no gene assigned.
- (6R)-5,10-methylenetetrahydrofolate + H2O <-> formaldehyde + (6S)-5,6,7,8-tetrahydrofolate in the intracellular. R09093, no gene assigned.
- 2 H2O + formaldehyde <-> methanol + hydrogen peroxide in the intracellular. methanol:hydrogen-peroxide oxidoreductase (EC 1.11.1.21, 1.11.1.6, 1.11.1.7), encoded by GbCGDNIH1_1598 or GbCGDNIH1_1615 or GbCGDNIH1_1969 or GbCGDNIH1_1677 or GbCGDNIH1_0344 or GbCGDNIH1_0347 or GbCGDNIH1_0343 or GbCGDNIH1_0345 or GbCGDNIH1_0346 or GbCGDNIH1_0350 or GbCGDNIH1_0351 or GbCGDNIH1_0352 or GbCGDNIH1_0353.
- H(+) + methanol + indole-3-acetate <-> methyl indole-3-acetate + H2O in the intracellular. MNXR21002_i (EC 3.1.1.1), encoded by MetaCyc_GHON_725_MONOMER or MetaCyc_GHON_1188_MONOMER or MetaCyc_GHON_1197_MONOMER.
- 2 H(+) + 2 a reduced cytochrome cL + formaldehyde <-> 2 an oxidized cytochrome cL + methanol in the intracellular. MNXR22524_i (EC 1.1.2.7), encoded by MetaCyc_GHON_124_MONOMER or MetaCyc_GHON_352_MONOMER or MetaCyc_GHON_355_MONOMER or MetaCyc_GHON_665_MONOMER or MetaCyc_GHON_1969_MONOMER.
- 2 an oxidized cytochrome cL + a primary alcohol <-> 2 a reduced cytochrome cL + aldehyde in the intracellular. MNXR37386_i (EC 1.1.2.7), encoded by MetaCyc_GHON_124_MONOMER or MetaCyc_GHON_352_MONOMER or MetaCyc_GHON_355_MONOMER or MetaCyc_GHON_665_MONOMER or MetaCyc_GHON_1969_MONOMER.
- H(+) + aldehyde + NADPH <-> NADP(+) + a primary alcohol in the intracellular. primary_alcohol:NADP+ oxidoreductase (EC 1.1.1.2, 1.1.1.71), encoded by MetaCyc_GHON_2402_MONOMER.
- H(+) + fatty acid anion + a primary alcohol <-> carboxylic ester + H2O in the intracellular. Carboxylic-ester hydrolase (EC 3.1.1.1), encoded by MetaCyc_GHON_725_MONOMER or MetaCyc_GHON_1188_MONOMER or MetaCyc_GHON_1197_MONOMER.
- [protein]-disulfide + H2O + a primary alcohol <-> alkyl hydroperoxide + 2 peptidyl-cysteine in the intracellular. MNXR61450_i (EC 1.11.1.15), encoded by MetaCyc_GHON_829_MONOMER or MetaCyc_GHON_694_MONOMER or MetaCyc_GHON_862_MONOMER or MetaCyc_GHON_887_MONOMER or MetaCyc_GHON_931_MONOMER or MetaCyc_GHON_1925_MONOMER.
- thioredoxin + alkyl hydroperoxide <-> thioredoxin disulfide + H2O + a primary alcohol in the intracellular. MNXR63926_i (EC 1.11.1.15), encoded by MetaCyc_GHON_829_MONOMER or MetaCyc_GHON_694_MONOMER or MetaCyc_GHON_862_MONOMER or MetaCyc_GHON_887_MONOMER or MetaCyc_GHON_931_MONOMER or MetaCyc_GHON_1925_MONOMER.
- H2O + acetyl ester <-> H(+) + acetate + a primary alcohol in the intracellular. Acetic-ester acetylhydrolase (EC 3.1.1.6), encoded by MetaCyc_GHON_2425_MONOMER.
- a primary alcohol + phosphate <-> phosphate monoester (0) + H2O in the intracellular. phosphate-monoester phosphohydrolase (EC 3.1.3.1, 3.1.3.2), encoded by MetaCyc_GHON_480_MONOMER or MetaCyc_GHON_1868_MONOMER or MetaCyc_GHON_813_MONOMER.
- H2O + glycerol 1-phosphodiester <-> H(+) + sn-glycerol 3-phosphate(2-) + a primary alcohol in the intracellular. Glycerophosphodiester glycerophosphohydrolase (EC 3.1.4.46), encoded by MetaCyc_GHON_116_MONOMER.
- sn-glycerol 1-phosphate(2-) + a diacylglycerol prolipoprotein <-> a prolipoprotein + sn-glycerol 3-phosphate(2-) in the intracellular. MNXR63856_i, encoded by MetaCyc_GHON_2360_MONOMER.
- a prolipoprotein + H2O <-> a cleaved lipoprotein signal peptide + lipoprotein in the intracellular. MNXR61799_i (EC 3.4.23.36), encoded by MetaCyc_GHON_476_MONOMER.
- a peptide <-> a cleaved lipoprotein signal peptide + H2O in the intracellular. MNXR63863_i (EC 3.4.21.-), encoded by MetaCyc_GHON_515_MONOMER or MetaCyc_GHON_2070_MONOMER.
- L-glutamine residue + sn-glycerol 3-phosphate(2-) <-> an ubiquinol + glycerone phosphate in the intracellular. MNXR63900_i (EC 1.1.5.3), no gene assigned.
- (S)-dihydroorotate + L-glutamine residue <-> an ubiquinol + orotate in the intracellular. MNXR63948_i (EC 1.3.5.2, 1.3.99.11), encoded by MetaCyc_GHON_1928_MONOMER.
- H2O + pyruvate + L-glutamine residue <-> CO(2) + an ubiquinol + acetate in the intracellular. MNXR62394_i (EC 1.2.5.1), encoded by MetaCyc_GHON_2405_MONOMER.
- 5 H(+) + NADH(2-) + L-glutamine residue <-> 4 H(+) + an ubiquinol + NAD(+) in the intracellular. MNXR62045_i (EC 1.6.5.3), encoded by MetaCyc_GHON_723_MONOMER or MetaCyc_GHON_1326_MONOMER or MetaCyc_GHON_1327_MONOMER or MetaCyc_GHON_1328_MONOMER or MetaCyc_GHON_1329_MONOMER or MetaCyc_GHON_1330_MONOMER or MetaCyc_GHON_1331_MONOMER or MetaCyc_GHON_1332_MONOMER or MetaCyc_GHON_1333_MONOMER or MetaCyc_GHON_1334_MONOMER or MetaCyc_GHON_1335_MONOMER or MetaCyc_GHON_1336_MONOMER or MetaCyc_GHON_1337_MONOMER or MetaCyc_GHON_1338_MONOMER or MetaCyc_GHON_1339_MONOMER or MetaCyc_GHON_1777_MONOMER.
- H(+) + an ubiquinol + S-adenosyl-L-homocysteine <-> S-adenosyl-L-methionine + a demethylated ubiquinol in the intracellular. MNXR21696_i (EC 2.1.1.64), encoded by MetaCyc_GHON_612_MONOMER.
- 2 H(+) + S-adenosyl-L-homocysteine + cobalt-precorrin-6A <-> S-adenosyl-L-methionine + cobalt-precorrin-5B in the intracellular. MNXR9218_i (EC 2.1.1.195), encoded by MetaCyc_GHON_680_MONOMER.
- H2O + cobalt-precorrin-5A <-> H(+) + cobalt-precorrin-5B + acetaldehyde in the intracellular. MNXR9226_i (EC 3.7.1.12), no gene assigned.
- 2 H2O + acetaldehyde <-> hydrogen peroxide + ethanol in the intracellular. MNXR1047_i (EC 1.11.1.6), encoded by MetaCyc_GHON_1636_MONOMER or MetaCyc_GHON_1717_MONOMER or MetaCyc_GHON_2018_MONOMER.
- ethanol + phosphate <-> ethyl phosphate(2-) + H2O in the intracellular. MNXR23435_i (EC 3.1.3.1), encoded by MetaCyc_GHON_813_MONOMER.
- H(+) + S-adenosyl-L-homocysteine + a protein L-β-isoaspartate α-methyl ester <-> S-adenosyl-L-methionine + a [protein]-L-β-isoaspartate in the intracellular. MNXR19361_i (EC 2.1.1.77), encoded by MetaCyc_GHON_525_MONOMER or MetaCyc_GHON_957_MONOMER.
- S-adenosyl-L-methionine + peptidyl-glutamate <-> a protein-L-glutamate--O5-methyl-ester + S-adenosyl-L-homocysteine in the intracellular. MNXR61903_i (EC 2.1.1.80), encoded by MetaCyc_GHON_1165_MONOMER.
- H(+) + DNA-6-Methyl-Amino-Purines + S-adenosyl-L-homocysteine <-> DNA-Adenines + S-adenosyl-L-methionine in the intracellular. R02961 (EC 2.1.1.72), encoded by MetaCyc_GHON_1906_MONOMER.
- 2 H(+) + an epoxyqueuosine34 in tRNA + adenine + L-methionine zwitterion <-> a 7-aminomethyl-7-deazaguanosine34 in tRNA + S-adenosyl-L-methionine in the intracellular. MNXR24120_i (EC 2.4.99.17), encoded by MetaCyc_GHON_296_MONOMER.
- 7-ammoniomethyl-7-deazaguanine + a guanine34 in tRNA <-> a 7-aminomethyl-7-deazaguanosine34 in tRNA + guanine in the intracellular. MNXR63854_i (EC 2.4.2.29), encoded by MetaCyc_GHON_297_MONOMER.
- H(+) + queuine + a guanine34 in tRNA <-> guanine + queuosine at position 34 of a tRNA in the intracellular. MNXR62085_i (EC 2.4.2.29), encoded by MetaCyc_GHON_297_MONOMER.
- an epoxyqueuosine34 in tRNA <-> queuosine at position 34 of a tRNA in the intracellular. MNXR49556_i, encoded by MetaCyc_GHON_302_MONOMER.
- H2O + guanosine <-> aldehydo-D-ribose + guanine in the intracellular. MNXR24172_i (EC 3.2.2.1), no gene assigned.
- H2O + uridine <-> uracil + aldehydo-D-ribose in the intracellular. MNXR6175_i (EC 3.2.2.3), no gene assigned.
- H2O + adenosine <-> adenine + aldehydo-D-ribose in the intracellular. MNXR20082_i (EC 3.2.2.7), no gene assigned.
- H(+) + ADP + D-ribose 5-phosphate <-> aldehydo-D-ribose + ATP in the intracellular. MNXR62118_i (EC 2.7.1.15), encoded by MetaCyc_GHON_1857_MONOMER.
- H2O + inosine <-> aldehydo-D-ribose + hypoxanthine in the intracellular. MNXR20463_i (EC 3.2.2.2), no gene assigned.
- H2O + xanthosine <-> aldehydo-D-ribose + 9H-xanthine in the intracellular. MNXR24171_i (EC 3.2.2.1), encoded by MetaCyc_GHON_1381_MONOMER.
- H2O + purine ribonucleoside <-> aldehydo-D-ribose + purine nucleobase in the intracellular. MNXR37246_i (EC 3.2.2.1), encoded by MetaCyc_GHON_1381_MONOMER.
- H2O + cytidine <-> aldehydo-D-ribose + cytosine in the intracellular. MNXR5507_i (EC 3.2.2.-), no gene assigned.
- beta-D-ribose <-> aldehydo-D-ribose in the intracellular. MNXR24255_i, no gene assigned.
- adenine + 2'-(5''-triphosphoribosyl)-3'-dephospho-CoA <-> ATP + 3'-dephospho-CoA(2-) in the intracellular. ATP:3'-dephospho-CoA 5-triphosphoribosyltransferase (EC 2.7.8.25), encoded by MetaCyc_GHON_792_MONOMER.
- uracil + an AP(apurinic or apyrimidinic) site created by glycosylic bond cleavage <-> a DNA with uracil in the intracellular. MNXR24137_i (EC 3.2.2.27), encoded by MetaCyc_GHON_1568_MONOMER or MetaCyc_GHON_1897_MONOMER.
- H(+) + menaquinone-7 + S-adenosyl-L-homocysteine <-> demethylmenaquinone-7 + S-adenosyl-L-methionine in the intracellular. MNXR23690_i (EC 2.1.1.163), encoded by MetaCyc_GHON_160_MONOMER.
- H(+) + S-adenosyl-L-homocysteine + menaquinol-6 <-> S-adenosyl-L-methionine + demethylmenaquinol-6 in the intracellular. MNXR23710_i (EC 2.1.1.163), encoded by MetaCyc_GHON_160_MONOMER.
- H(+) + S-adenosyl-L-homocysteine + menaquinol-8 <-> S-adenosyl-L-methionine + 2-demethylmenaquinol-8 in the intracellular. MNXR710_i (EC 2.1.1.163), encoded by MetaCyc_GHON_160_MONOMER.
- S-adenosyl-L-homocysteine + a methylated methyl acceptor <-> S-adenosyl-L-methionine + a demethylated methyl acceptor in the intracellular. MNXR49698_i (EC 2.1.1.-), no gene assigned.
- S-adenosyl-L-homocysteine + cobalt-precorrin-5A <-> S-adenosyl-L-methionine + cobalt-precorrin-4 in the intracellular. MNXR37817_i (EC 2.1.1.133), encoded by MetaCyc_GHON_679_MONOMER.
- H(+) + S-adenosyl-L-methionine + cobalt-precorrin-3 <-> S-adenosyl-L-homocysteine + cobalt-precorrin-4 in the intracellular. MNXR37816_i (EC 2.1.1.131), encoded by MetaCyc_GHON_676_MONOMER.
- precorrin-7: C44H52N4O14 + S-adenosyl-L-methionine <-> precorrin-8X(7-) + S-adenosyl-L-homocysteine + 2 H(+) in the intracellular. RXN-13826, encoded by MetaCyc_GHON_677_MONOMER.
- precorrin-6B + S-adenosyl-L-methionine <-> precorrin-7: C44H52N4O14 + S-adenosyl-L-homocysteine + CO(2) + 3 H(+) in the intracellular. RXN-13824, encoded by MetaCyc_GHON_677_MONOMER.
- 2 H(+) + precorrin-4(8-) + S-adenosyl-L-homocysteine <-> S-adenosyl-L-methionine + precorrin-3B in the intracellular. MNXR36765_i (EC 2.1.1.131), encoded by MetaCyc_GHON_676_MONOMER.
- H2O + NAD(+) + precorrin-3B <-> H(+) + NADH(2-) + precorrin-3A(7-) + dioxygen in the intracellular. MNXR37261_i (EC 1.14.13.83), encoded by MetaCyc_GHON_673_MONOMER.
- CoA + 2-oxoglutarate + NAD(+) <-> NADH(2-) + CO(2) + succinyl-CoA(5-) in the intracellular. 2-Oxoglutarate dehydrogenase complex (EC 1.2.1.52, 1.2.4.2, 1.8.1.4, 2.3.1.61), encoded by GbCGDNIH1_1187 or GbCGDNIH1_2066 or GbCGDNIH1_2067 or GbCGDNIH1_2068.
- 2 H(+) + 2-oxoglutarate + Enzyme N6-(lipoyl)lysine <-> CO(2) + [Dihydrolipoyllysine-residue succinyltransferase] S-succinyldihydrolipoyllysine in the intracellular. 2-oxoglutarate:[dihydrolipoyllysine-residue succinyltransferase]-lipoyllysine 2-oxidoreductase (decarboxylating, acceptor-succinylating) (EC 1.2.4.2), encoded by GbCGDNIH1_1187 or GbCGDNIH1_2066 or GbCGDNIH1_2067 or GbCGDNIH1_2068.
- H(+) + formate <-> CO(2) + H2 in the intracellular. R09094, encoded by GbCGDNIH1_1932 or GbCGDNIH1_1933 or GbCGDNIH1_1934 or GbCGDNIH1_1936 or MetaCyc_GHON_2439_MONOMER or MetaCyc_GHON_2440_MONOMER or MetaCyc_GHON_2443_MONOMER or MetaCyc_GHON_2444_MONOMER.
- NAD(+) + (2R,3S)-3-isopropylmalate(2-) <-> NADH(2-) + CO(2) + 4-methyl-2-oxopentanoate in the intracellular. RXN-13158.c (EC 1.1.1.85), encoded by GbCGDNIH1_1678 or MetaCyc_GHON_1718_MONOMER.
- glycine + a [glycine-cleavage complex H protein] N6-lipoyl-L-lysine <-> a [glycine-cleavage complex H protein] N6-aminomethyldihydrolipoyl-L-lysine + CO(2) in the intracellular. MNXR20389_i (EC 1.4.4.2), no gene assigned.
- a [glycine-cleavage complex H protein] N6-aminomethyldihydrolipoyl-L-lysine + (6S)-5,6,7,8-tetrahydrofolate <-> a [glycine-cleavage complex H protein] N6-dihydrolipoyl-L-lysine + NH4(+) + (6R)-5,10-methylenetetrahydrofolate in the intracellular. MNXR20390_i (EC 2.1.2.10), encoded by MetaCyc_GHON_1873_MONOMER.
- H(+) + NADH(2-) + a [glycine-cleavage complex H protein] N6-lipoyl-L-lysine <-> a [glycine-cleavage complex H protein] N6-dihydrolipoyl-L-lysine + NAD(+) in the intracellular. MNXR23378_i (EC 1.8.1.4), no gene assigned.
- DNA + NAD(+) + (deoxynucleotides)(m) <-> AMP + beta-nicotinamide D-ribonucleotide + (deoxynucleotides)(m) in the intracellular. MNXR61938_i (EC 6.5.1.2), encoded by MetaCyc_GHON_430_MONOMER.
- diphosphate(3-) + AMP + deoxyribonucleotide <-> deoxyribonucleotide + ATP + (deoxynucleotides)(m) in the intracellular. MNXR61937_i (EC 6.5.1.1), encoded by MetaCyc_GHON_926_MONOMER.
- H(+) + NADH(2-) + dibenzothiophene + dioxygen <-> dibenzothiophene-5-oxide + H2O + NAD(+) in the intracellular. MNXR22724_i (EC 1.14.13.-), encoded by MetaCyc_GHON_657_MONOMER.
- H(+) + NADH(2-) + dibenzothiophene-5-oxide + dioxygen <-> dibenzothiophene-5,5-dioxide + H2O + NAD(+) in the intracellular. MNXR22725_i (EC 1.14.13.-), encoded by MetaCyc_GHON_657_MONOMER.
- 2 H(+) + NADH(2-) + sirohydrochlorin <-> H(+) + precorrin-2(7-) + NAD(+) in the intracellular. MNXR61936_i (EC 1.3.1.76), encoded by MetaCyc_GHON_750_MONOMER.
- H(+) + precorrin-3A(7-) + S-adenosyl-L-homocysteine <-> S-adenosyl-L-methionine + precorrin-2(7-) in the intracellular. MNXR4115_i (EC 2.1.1.130), encoded by MetaCyc_GHON_675_MONOMER.
- 4 H(+) + cobalt-precorrin-2 <-> precorrin-2(7-) + Co(2+) in the intracellular. MNXR63613_i (EC 4.99.1.3), no gene assigned.
- S-adenosyl-L-homocysteine + precorrin-2(7-) <-> S-adenosyl-L-methionine + precorrin-1(8-) in the intracellular. MNXR6043_i (EC 2.1.1.107), encoded by MetaCyc_GHON_750_MONOMER.
- H(+) + S-adenosyl-L-homocysteine + precorrin-1(8-) <-> S-adenosyl-L-methionine + uroporphyrinogen III(8-) in the intracellular. S-adenosyl-L-methionine:uroporphyrinogen-III C-methyltransferase (EC 2.1.1.107), encoded by MetaCyc_GHON_750_MONOMER.
- H(+) + 5-methoxy-2-methyl-3-octaprenylhydroquinone + S-adenosyl-L-homocysteine <-> S-adenosyl-L-methionine + 6-methoxy-2-octaprenylhydroquinone in the intracellular. MNXR36762_i (EC 2.1.1.201), encoded by MetaCyc_GHON_160_MONOMER.
- H2O + NADP(+) + 6-methoxy-2-octaprenylhydroquinone <-> H(+) + 2-methoxy-6-(all-trans-octaprenyl)phenol + dioxygen + NADPH in the intracellular. MNXR36761_i (EC 1.14.13.-), encoded by MetaCyc_GHON_2187_MONOMER.
- 2 H(+) + 2 superoxide <-> hydrogen peroxide + dioxygen in the intracellular. superoxide:superoxide oxidoreductase (EC 1.15.1.1), encoded by MetaCyc_GHON_980_MONOMER.
- H(+) + ascorbate + hydrogen peroxide <-> dioxygen + L-gulono-1,4-lactone in the intracellular. L-gulonolactone oxidase (EC 1.1.3.8), encoded by MetaCyc_GHON_2330_MONOMER.
- 5,6,7,8-tetrahydrobiopterin + dioxygen + L-phenylalanine <-> 4a-hydroxytetrahydrobiopterin + L-tyrosine zwitterion in the intracellular. L-phenylalanine,tetrahydrobiopterin:oxygen oxidoreductase(4-hydroxylating) (EC 1.14.16.1), no gene assigned.
- 4a-hydroxytetrahydrobiopterin <-> H2O + 7,8-dihydrobiopterin in the intracellular. MNXR37718_i (EC 4.2.1.96), encoded by MetaCyc_GHON_798_MONOMER.
- 5,6,7,8-tetrahydrobiopterin + NAD(+) <-> H(+) + NADH(2-) + 7,8-dihydrobiopterin in the intracellular. MNXR37719_i (EC 1.5.1.-), no gene assigned.
- 2 H2O + L-1-piperideine-6-carboxylate + NAD(+) <-> H(+) + NADH(2-) + L-2-aminoadipate in the intracellular. MNXR23091_i (EC 1.2.1.-), encoded by MetaCyc_GHON_1646_MONOMER.
- H(+) + NADH(2-) + acetyl-CoA(4-) + NADPH + malonyl-CoA <-> CoA + CO(2) + acyl-CoA + NADP(+) + NAD(+) in the intracellular. MNXR61944_i (EC 2.3.1.86), encoded by MetaCyc_GHON_246_MONOMER.
- H2O + acyl-CoA <-> H(+) + CoA + fatty acid anion in the intracellular. Acyl-CoA hydrolase (EC 3.1.2.18, 3.1.2.19, 3.1.2.20), encoded by MetaCyc_GHON_1132_MONOMER or MetaCyc_GHON_340_MONOMER or MetaCyc_GHON_2236_MONOMER or MetaCyc_GHON_2416_MONOMER.
- H2O + monocarboxylic acid amide <-> H(+) + NH4(+) + fatty acid anion in the intracellular. Monocarboxylic acid amide amidohydrolase (EC 3.5.1.4), encoded by MetaCyc_GHON_1886_MONOMER.
- H2O + fatty aldehyde + NAD(+) <-> H(+) + NADH(2-) + fatty acid anion in the intracellular. MNXR63220_i (EC 1.2.1.3), encoded by MetaCyc_GHON_1050_MONOMER.
- H(+) + fatty acid anion + phosphate <-> acyl monophosphate + H2O in the intracellular. Acyl phosphate phosphohydrolase (EC 3.6.1.7), encoded by MetaCyc_GHON_597_MONOMER.
- ATP + fatty acid anion + holo-[acyl-carrier protein] <-> diphosphate(3-) + AMP + a 2,3,4-saturated fatty acyl-[acp] in the intracellular. MNXR63930_i (EC 6.2.1.20), encoded by MetaCyc_GHON_2415_MONOMER.
- H(+) + a trans-2-enoyl-[acyl-carrier protein] + NADPH <-> NADP(+) + a 2,3,4-saturated fatty acyl-[acp] in the intracellular. MNXR20331_i (EC 1.3.1.10), encoded by MetaCyc_GHON_246_MONOMER.
- a 1,2-diacylglycerol-3-phosphate + holo-[acyl-carrier protein] <-> 1-acyl-sn-glycerol 3-phosphate + a 2,3,4-saturated fatty acyl-[acp] in the intracellular. MNXR63931_i (EC 2.3.1.51), encoded by MetaCyc_GHON_121_MONOMER or MetaCyc_GHON_136_MONOMER.
- a 1,2-diacylglycerol-3-phosphate + holo-[acyl-carrier protein] <-> 1-acyl-sn-glycerol 3-phosphate + acyl-[acyl-carrier protein] in the intracellular. acyl-ACP:1-acyl-sn-glycerol-3-phosphate 2-O-acyltransferase (EC 2.3.1.51), encoded by MetaCyc_GHON_121_MONOMER or MetaCyc_GHON_136_MONOMER.
- sn-glycerol 3-phosphate(2-) + acyl-[acyl-carrier protein] <-> 1-acyl-sn-glycerol 3-phosphate + holo-[acyl-carrier protein] in the intracellular. acyl-ACP:sn-glycerol-3-phosphate 1-O-acyltransferase (EC 2.3.1.15), encoded by MetaCyc_GHON_1040_MONOMER.
- UDP-N-acetyl-alpha-D-glucosamine(2-) + an (3R)-3-hydroxymyristoyl-[acp] <-> UDP-3-O-[(3R)-3-hydroxytetradecanoyl]-N-acetyl-alpha-D-glucosamine + holo-[acyl-carrier protein] in the intracellular. MNXR38095_i (EC 2.3.1.129), encoded by MetaCyc_GHON_970_MONOMER.
- an octanoyl-[acp] + lipoylprotein <-> a [lipoyl-carrier protein] N6-octanoyl-L-lysine + holo-[acyl-carrier protein] in the intracellular. MNXR63989_i (EC 2.3.1.181), encoded by MetaCyc_GHON_599_MONOMER.
- ATP + octanoate + lipoylprotein <-> diphosphate(3-) + AMP + a [lipoyl-carrier protein] N6-octanoyl-L-lysine in the intracellular. MNXR63877_i, no gene assigned.
- 2 5'-deoxyadenosine + 2 L-methionine zwitterion + a [lipoyl-carrier protein] N6-lipoyl-L-lysine <-> 2 S-adenosyl-L-methionine + a [lipoyl-carrier protein] N6-octanoyl-L-lysine + 2 hydrogen sulfide in the intracellular. MNXR63990_i (EC 2.8.1.8), encoded by MetaCyc_GHON_1222_MONOMER.
- S-adenosyl-L-homocysteine + a methylated ribosomal protein L11 <-> S-adenosyl-L-methionine + a non-methylated ribosomal protein L11 in the intracellular. MNXR24277_i, encoded by MetaCyc_GHON_212_MONOMER or MetaCyc_GHON_2240_MONOMER.
- 2 H(+) + S-adenosyl-L-methionine + cobalt-precorrin-7 <-> CO(2) + S-adenosyl-L-homocysteine + cobalt-precorrin-8x in the intracellular. MNXR9219_i (EC 2.1.1.196), no gene assigned.
- cobalt-precorrin-8x <-> cobyrinate in the intracellular. MNXR37818_i, encoded by MetaCyc_GHON_674_MONOMER.
- 2 H2O + 2 ATP + 2 L-glutamine zwitterion + cobyrinate <-> 3 H(+) + 2 ADP + 2 L-glutamate + 2 phosphate + cob(II)yrinic acid a,c diamide(4-) in the intracellular. MNXR63614_i (EC 6.3.5.11), encoded by MetaCyc_GHON_681_MONOMER.
- 3 H(+) + flavin mononucleotide + 2 cob(I)yrinate a,c-diamide <-> FMNH2 + 2 cob(II)yrinic acid a,c diamide(4-) in the intracellular. MNXR62101_i (EC 1.16.8.1), encoded by MetaCyc_GHON_1130_MONOMER.
- H(+) + NADH(2-) + FMNH2 + dioxygen <-> 5,6-dimethylbenzimidazole + D-erythrose 4-phosphate(2-) + unknown + NAD(+) in the intracellular. MNXR23444_i (EC 1.14.99.40), encoded by MetaCyc_GHON_1130_MONOMER.
- H(+) + NADH(2-) + an oxidized electron acceptor <-> AH2 + NAD(+) in the intracellular. NADH:acceptor oxidoreductase (EC 1.6.99.3, 1.6.99.5), encoded by MetaCyc_GHON_1692_MONOMER.
- AH2 + fumarate(2-) <-> succinate(2-) + an oxidized electron acceptor in the intracellular. succinate:acceptor oxidoreductase (EC 1.3.99.1), encoded by GbCGDNIH1_2077 or GbCGDNIH1_2078 or GbCGDNIH1_2079 or GbCGDNIH1_2080 or MetaCyc_GHON_73_MONOMER or MetaCyc_GHON_2127_MONOMER or MetaCyc_GHON_2129_MONOMER or MetaCyc_GHON_2130_MONOMER.
- 2 H(+) + 3 AH2 + heme b + 3 dioxygen <-> Fe(2+) + 3 H2O + biliverdin(2-) + carbon monoxide + 3 an oxidized electron acceptor in the intracellular. MNXR61977_i (EC 1.14.99.3), encoded by MetaCyc_GHON_291_MONOMER.
- H(+) + CO(2) + reduced ferredoxin <-> oxidized ferredoxin + H2O + carbon monoxide in the intracellular. MNXR57132_i (EC 1.2.7.4), no gene assigned.
- 3 H(+) + 5'-deoxyadenosine + formate + L-methionine zwitterion + 4-amino-2-methyl-5-phosphonatomethylpyrimidine(2-) + carbon monoxide <-> S-adenosyl-L-methionine + 5-amino-1-(5-phosphonato-D-ribosyl)imidazol-3-ium in the intracellular. MNXR57577_i (EC 4.1.99.17), encoded by MetaCyc_GHON_110_MONOMER.
- H(+) + S-adenosyl-L-homocysteine + cobalt-precorrin-7 <-> S-adenosyl-L-methionine + cobalt-precorrin-6B in the intracellular. MNXR17541_i (EC 2.1.1.-), no gene assigned.
- H(+) + cobalt-precorrin-6A + NADPH <-> cobalt-precorrin-6B + NADP(+) in the intracellular. MNXR1262_i, no gene assigned.
- H(+) + 2 Farnesyl diphosphate + NADPH <-> 2 diphosphate(3-) + squalene + NADP(+) in the intracellular. squalene synthase (EC 2.5.1.21), encoded by GbCGDNIH1_1980 or MetaCyc_GHON_2029_MONOMER.
- H(+) + NADPH + selenodiglutathione(2-) <-> H(+) + NADP(+) + glutathione + glutathioselenol(1-) in the intracellular. MNXR62701_i, no gene assigned.
- H(+) + NADPH + glutathioselenol(1-) <-> NADP(+) + glutathione + hydrogen selenide in the intracellular. MNXR62703_i, no gene assigned.
- 3 H(+) + selenous acid + AMP + glutathione disulfide(2-) <-> 2 H(+) + adenosine 5'-phosphoselenate + 2 glutathione in the intracellular. MNXR62674_i (EC 1.8.4.9), no gene assigned.
- hypoglycin A + glutathione <-> hypoglycin B + L-cysteinylglycine in the intracellular. MNXR23659_i (EC 2.3.2.2), encoded by MetaCyc_GHON_388_MONOMER or MetaCyc_GHON_1001_MONOMER or MetaCyc_GHON_1147_MONOMER.
- glutathione + 4-hydroxynon-2-enal <-> 4-hydroxy-2-nonenal-glutathione conjugate in the intracellular. MNXR63158_i (EC 2.5.1.18), encoded by MetaCyc_GHON_720_MONOMER or MetaCyc_GHON_1931_MONOMER or MetaCyc_GHON_170_MONOMER or MetaCyc_GHON_463_MONOMER or MetaCyc_GHON_820_MONOMER or MetaCyc_GHON_1394_MONOMER.
- glutathione + RX <-> HX + a glutathione-toxin conjugate in the intracellular. MNXR20437_i (EC 2.5.1.18), encoded by MetaCyc_GHON_720_MONOMER or MetaCyc_GHON_1931_MONOMER or MetaCyc_GHON_170_MONOMER or MetaCyc_GHON_463_MONOMER or MetaCyc_GHON_820_MONOMER or MetaCyc_GHON_1394_MONOMER.
- H(+) + 2,4-dinitrophenyl-S-glutathione + Cl(-) <-> 1-chloro-2,4-dinitrobenzene + glutathione in the intracellular. MNXR61974_i (EC 2.5.1.18), encoded by MetaCyc_GHON_720_MONOMER or MetaCyc_GHON_1931_MONOMER or MetaCyc_GHON_170_MONOMER or MetaCyc_GHON_463_MONOMER or MetaCyc_GHON_820_MONOMER or MetaCyc_GHON_1394_MONOMER.
- 2 glutathione + an oxidized glutaredoxin <-> glutathione disulfide(2-) + a reduced glutaredoxin in the intracellular. MNXR20655_i (EC 1.8.4.-), no gene assigned.